One subsystem of KBase model GCF_000014025.1, a genome-scale metabolic model of Aliarcobacter butzleri RM4018: 7 reactions and 7 genes.
The model file names no subsystems; reactions are grouped by the subsystem or pathway that their identifiers have in BiGG, VMH, KEGG or MetaCyc, so a group may be only a fragment of its pathway.

1. (R)-Glycerate:NAD+ oxidoreductase, EC 1.1.1.60
   NAD + Glycerate <=> NADH + H+ + Tartronate semialdehyde  (cytosol)
   Genes: ABU_RS07000
   KEGG R01745

2. (R)-Glycerate:NADP+ oxidoreductase, EC 1.1.1.60
   NADP + Glycerate <=> NADPH + H+ + Tartronate semialdehyde  (cytosol)
   Genes: ABU_RS07000
   KEGG R01747

3. aldehyde dehydrogenase (glyoxylate, NAD)
   H2O + NAD + Glyoxalate <=> NADH + 2 H+ + Oxalate  (cytosol)
   Genes: ABU_RS01890

4. hydrogen-peroxide:hydrogen-peroxide oxidoreductase, EC 1.11.1.21, 1.11.1.6
   2 H2O2 => 2 H2O + O2  (cytosol)
   Genes: katG
   KEGG R00009

5. 10-Formyltetrahydrofolate amidohydrolase, EC 3.5.1.10
   H2O + 10-Formyltetrahydrofolate => Formate + H+ + Tetrahydrofolate  (cytosol)
   Genes: purU
   KEGG R00944

6. Formate:NAD+ oxidoreductase, EC 1.17.1.9, 1.2.1.2
   NAD + Formate => NADH + CO2  (cytosol)
   Genes: fdhD
   KEGG R00519

7. 2-Phosphoglycolate phosphohydrolase, EC 3.1.3.18
   H2O + 2-Phosphoglycolate => Phosphate + Glycolate  (cytosol)
   Genes: ABU_RS00485 and ABU_RS10735
   KEGG R01334

Genes: ABU_RS07000, ABU_RS01890, katG, purU, fdhD, ABU_RS00485, ABU_RS10735

Subsystem: Glyoxylate and dicarboxylate metabolism